One subsystem of SRR9275549.asm1 (Gibbons-Lab/2021_microbiome_course_data), a genome-scale metabolic model of an organism or community that the file does not name: 4 reactions and 5 genes.
The model file names no subsystems; reactions are grouped by the subsystem or pathway that their identifiers have in BiGG, VMH, KEGG or MetaCyc, so a group may be only a fragment of its pathway.

reaction | equation | compartment | EC | gene rule | PMID
Selenate adenylyltransferase | ATP + H+ + Selenate → Adenylylselenate + Diphosphate | cytosol | 2.7.7.4 | k141_62_27 or (k141_62_28 and k141_62_29) | -
Adenylyl-selenate kinase | Adenylylselenate + ATP → 3'-Phosphoadenylylselenate + ADP + H+ | cytosol | 2.7.1.25 | k141_62_27 or (k141_62_28 and k141_62_29) | -
O3-Acetyl-L-serine acetate-lyase (adding hydrogen sulfide), cytosol | O-Acetyl-L-serine + Selenide → Acetate + Selenocysteine | cytosol | 2.5.1.47 | k141_62_40 | -
Selenocysteine lyase (nadph) | NADPH + Selenocysteine → L-Alanine + NADP+ + Selenide | cytosol | - | k141_64_40 | -

Genes: k141_62_40, k141_62_27, k141_62_28, k141_62_29, k141_64_40

Subsystem: Selenoamino acid metabolism